One subsystem of 1358410.3 (emmamglass/Bacterial_Pathogens_GENRE_Database), a genome-scale metabolic model of Campylobacter coli 15-537360: 5 reactions and 1 gene.
The model file names no subsystems; reactions are grouped by the subsystem or pathway that their identifiers have in BiGG, VMH, KEGG or MetaCyc, so a group may be only a fragment of its pathway.
Identifiers like xba:C7S18_18470 are KEGG genes, often of other species, which seem to stand in for this genome's matching genes.

1. 4-carboxymethylenebut-2-en-4-olide lactonohydrolase, EC 3.1.1.45
   trans-4-Carboxymethylenebut-2-en-4-olide + H2O <=> Maleylacetate + H+  (cytosol)
   Genes: xba:C7S18_18470

2. 4-Carboxymethylenebut-2-en-4-olide lactonohydrolase, EC 3.1.1.45
   4-Carboxymethylenebut-2-en-4-olide + H2O <=> H+ + Maleylacetate  (cytosol)
   Genes: xba:C7S18_18470

3. 4-carboxymethylenebut-2-en-4-olide lactonohydrolase, EC 3.1.1.45
   2,5-Dichloro-carboxymethylenebut-2-en-4-olide + H2O => 2,5-Dichloro-4-oxohex-2-enedioate + H+  (cytosol)
   Genes: xba:C7S18_18470

4. 2,3,5-trichlorodienelactone lactonohydrolase, EC 3.1.1.45
   2,3,5-Trichlorodienelactone + H2O => 2,3,5-Trichloromaleylacetate + H+  (cytosol)
   Genes: xba:C7S18_18470

5. Protoanemonin lactonohydrolase, EC 3.1.1.45
   Protoanemonin + H2O <=> cis-Acetylacrylate + H+  (cytosol)
   Genes: xba:C7S18_18470

Subsystem: Chlorocyclohexane and chlorobenzene degradation